Lipopolysaccharide biosynthesis in Akkermansia muciniphila ATCC BAA-835
Subsystem of Akkermansia (TobyL98/RP2_gutFBA), a genome-scale metabolic model of Akkermansia muciniphila ATCC BAA-835. It holds 30 reactions and 12 genes.

1. 3-deoxy-D-manno-octulosonic-acid 8-phosphate synthease, reversible
   Water + D-Arabinose 5-phosphate + Phosphoenolpyruvate <-> hydrogenphosphate + 3-Deoxy-D-manno-octulosonate 8-phosphate  (cytosol)
   Genes: 349741.23.peg.792

2. 3-deoxy-manno-octulosonate-8-phosphatase, EC 3.1.3.45
   Water + 3-Deoxy-D-manno-octulosonate 8-phosphate -> hydrogenphosphate + 3-Deoxy-D-manno-2-octulosonate  (cytosol)

3. 3-deoxy-manno-octulosonate cytidylyltransferase, EC 2.7.7.38
   CTP + 3-Deoxy-D-manno-2-octulosonate -> Diphosphate + CMP-3-deoxy-D-manno-octulosonate  (cytosol)
   Genes: 349741.23.peg.206

4. 3-deoxy-D-manno-octulosonic acid transferase
   CMP-3-deoxy-D-manno-octulosonate + KDO-lipid IV(A) <-> proton + CMP + KDO(2)-lipid IV(A)  (cytosol)

5. Endotoxin Synthesis (lauroyl transferase), EC 2.3.1.241
   Dodecanoyl-ACP (n-C12:0ACP) + KDO(2)-lipid IV(A) -> acyl carrier protein + KDO(2)-lipid IV(A) with laurate  (cytosol)

6. Endotoxin Synthesis (myristoyl transferase), EC 2.3.1.243
   Myristoyl-ACP (n-C14:0ACP) + KDO(2)-lipid IV(A) with laurate -> acyl carrier protein + KDO(2)-lipid (A)  (cytosol)

7. heptosyltransferase I (LPS core synthesis), EC 2.4
   ADP-L-glycero-D-manno-heptose + KDO(2)-lipid (A) -> proton + ADP + heptosyl-kdo2-lipidA  (cytosol)

8. heptosyltransferase II (LPS core synthesis), EC 2
   ADP-L-glycero-D-manno-heptose + heptosyl-kdo2-lipidA -> proton + ADP + heptosyl-heptosyl-kdo2-lipidA  (cytosol)
   Genes: 349741.23.peg.887

9. LPS heptose kinase I (LPS core synthesis)
   ATP + heptosyl-heptosyl-kdo2-lipidA -> proton + ADP + phospho-heptosyl-heptosyl-kdo2-lipidA  (cytosol)

10. heptosyltransferase III (LPS core synthesis)
   ADP-L-glycero-D-manno-heptose + phospho-heptosyl-heptosyl-kdo2-lipidA -> proton + ADP + heptosyl-phospho-heptosyl-heptosyl-kdo2-lipidA  (cytosol)

11. LPS heptose kinase II (LPS core synthesis)
   ATP + heptosyl-phospho-heptosyl-heptosyl-kdo2-lipidA -> proton + ADP + phospho-heptosyl-phospho-heptosyl-heptosyl-kdo2-lipidA  (cytosol)

12. 3-deoxy-D-manno-octulosonic acid transferase III (LPS core biosynthesis)
   CMP-3-deoxy-D-manno-octulosonate + phospho-heptosyl-phospho-heptosyl-heptosyl-kdo2-lipidA -> proton + CMP + kdo-phospho-heptosyl-phospho-heptosyl-heptosyl-kdo2-lipidA  (cytosol)

13. rhamnosyltransferase I (LPS core biosynthesis)
   kdo-phospho-heptosyl-phospho-heptosyl-heptosyl-kdo2-lipidA + dTDP-L-rhamnose -> proton + dTDP + inner core oligosaccharide lipid A (E coli)  (cytosol)

14. glucosyltransferase I (LPS core synthesis)
   UDPglucose + inner core oligosaccharide lipid A (E coli) -> proton + glucosyl-inner core oligosaccharide lipid A + UDP  (cytosol)

15. galactosyltransferase I (LPS core synthesis)
   glucosyl-inner core oligosaccharide lipid A + UDPglucose -> proton + galactosyl-glucosyl-inner core oligosaccharide lipid A + UDP  (cytosol)

16. glucosyltransferase II (LPS core synthesis)
   UDPglucose + galactosyl-glucosyl-inner core oligosaccharide lipid A -> proton + UDP + glucosyl-galactosyl-glucosyl-inner core oligosaccharide lipid A  (cytosol)

17. glucosyltransferase III (LPS core synthesis)
   UDPglucose + glucosyl-galactosyl-glucosyl-inner core oligosaccharide lipid A -> proton + UDP + glucosyl-glucosyl-galactosyl-glucosyl-inner core oligosaccharide lipid A  (cytosol)
   Genes: 349741.23.peg.742

18. heptosyltransferase IV (LPS core synthesis), EC 2.4.1.56
   ADP-L-glycero-D-manno-heptose + glucosyl-glucosyl-galactosyl-glucosyl-inner core oligosaccharide lipid A -> proton + ADP + core oligosaccharide lipid A  (cytosol)

19. 3-deoxy-D-manno-octulosonic acid transferase, EC 2.4.99.12
   CMP-3-deoxy-D-manno-octulosonate + 2,3,23-Tetrakis(beta-hydroxymyristoyl)-D-glucosaminyl-1,6-beta-D-glucosamine 1,4-bisphosphate -> proton + KDO-lipid IV(A) + CMP  (cytosol)

20. sedoheptulose 7-phosphate isomerase (reversible)
   Sedoheptulose 7-phosphate <-> D-Glycero-D-manno-heptose 7-phosphate  (cytosol)
   Genes: 349741.23.peg.477

21. D-glycero-D-manno-heptose 7-phosphate kinase
   ATP + D-Glycero-D-manno-heptose 7-phosphate -> proton + ADP + D-Glycero-D-manno-heptose 1,7-bisphosphate  (cytosol)
   Genes: 349741.23.peg.478

22. D-glycero-D-manno-heptose 1,7-bisphosphate phosphatase
   Water + D-Glycero-D-manno-heptose 1,7-bisphosphate -> hydrogenphosphate + D-Glycero-D-manno-heptose 1-phosphate  (cytosol)
   Genes: 349741.23.peg.476

23. D-glycero-D-manno-hepose 1-phosphate adenyltransferase, EC 2.7.7.70
   proton + ATP + D-Glycero-D-manno-heptose 1-phosphate -> Diphosphate + ADP-D-glycero-D-manno-heptose  (cytosol)
   Genes: 349741.23.peg.478

24. ADP-D-glycero-D-manno-heptose epimerase, EC 5.1.3.20
   ADP-D-glycero-D-manno-heptose -> ADP-L-glycero-D-manno-heptose  (cytosol)
   Genes: 349741.23.peg.888

25. dTDP-4-dehydrorhamnose reductase, reversible
   proton + Nicotinamide adenine dinucleotide phosphate - reduced + dTDP-4-dehydro-6-deoxy-L-mannose(2-) <-> Nicotinamide adenine dinucleotide phosphate + dTDP-L-rhamnose  (cytosol)
   Genes: 349741.23.peg.2154

26. UDP-3-O-acetylglucosamine deacetylase, EC 3.5.1.108
   Water + UDP-3-O-(3-hydroxytetradecanoyl)-N-acetylglucosamine -> acetate + UDP-3-O-(3-hydroxytetradecanoyl)-D-glucosamine  (cytosol)

27. UDP-3-O-(3-hydroxymyristoyl)glucosamine acyltransferase, EC 2.3.1.191
   (R)-3-Hydroxytetradecanoyl-[acyl-carrier protein] + UDP-3-O-(3-hydroxytetradecanoyl)-D-glucosamine -> proton + acyl carrier protein + UDP-2,3-bis(3-hydroxytetradecanoyl)glucosamine  (cytosol)
   Genes: 349741.23.peg.468

28. Lipid A disaccaride synthase, EC 2.4.1.182
   2,3-Bis(3-hydroxytetradecanoyl)-beta-D-glucosaminyl 1-phosphate + UDP-2,3-bis(3-hydroxytetradecanoyl)glucosamine -> proton + UDP + Lipid A Disaccharide  (cytosol)
   Genes: 349741.23.peg.2439

29. Tetraacyldisaccharide 4kinase, EC 2.7.1.130
   ATP + Lipid A Disaccharide -> proton + ADP + 2,3,23-Tetrakis(beta-hydroxymyristoyl)-D-glucosaminyl-1,6-beta-D-glucosamine 1,4-bisphosphate  (cytosol)
   Genes: 349741.23.peg.668

30. UDP-sugar hydrolase, EC 3.6.1.54
   Water + UDP-2,3-bis(3-hydroxytetradecanoyl)glucosamine -> 2 proton + 2,3-Bis(3-hydroxytetradecanoyl)-beta-D-glucosaminyl 1-phosphate + UMP  (cytosol)